A KEGG organism pathway
Organism: Treponema pallidum Fribourg-Blanc (Prokaryotes > Bacteria > Spirochaetota > Treponema)
Genes are placed on KEGG's reference pathway by orthology. The organism may not use every step.

## Reactions
- D-Glucose 1-phosphate <=> D-Glucose 6-phosphate (R08639, EC 5.4.2.2). Catalysed by phosphoglucomutase: TPFB_0642.
- D-Glucose => D-Glucose 6-phosphate. ATP + D-Glucose <=> ADP + D-Glucose 6-phosphate (R00299, EC 2.7.1.1). Catalysed by hexokinase: TPFB_0505.

This pathway is Streptomycin biosynthesis - Treponema pallidum Fribourg-Blanc.
KEGG pathway tpb00521
Class: Metabolism > Biosynthesis of other secondary metabolites
